ArabidopsisCoreModel (emilpaulitz/PCM): exchange,Selenocompound metabolism
Organism: an organism or community that the file does not name
2 reactions.

Boundary reactions, cytosol, closed by default: Selenate; Selenohomocysteine.